One subsystem of 657317.3 (emmamglass/PATHGENN), a genome-scale metabolic model of Agathobacter rectalis M104/1: 8 reactions and 6 genes.
The model file names no subsystems; reactions are grouped by the subsystem or pathway that their identifiers have in BiGG, VMH, KEGG or MetaCyc, so a group may be only a fragment of its pathway.
Identifiers like era:ERE_32290 are KEGG genes, often of other species, which seem to stand in for this genome's matching genes.

reaction | equation | compartment | EC | gene rule | PMID
Isocitrate Dehydrogenase (Nadp+) | NADP + Isocitrate => NADPH + CO2 + 2-Oxoglutarate | cytosol | 1.1.1.42 | era:ERE_32290 | -
GLUTATHIONE PEROXIDASE 6 | H2O2 + 2 GSH => 2 H2O + Oxidized glutathione | cytosol | 1.11.1.9 | apm:HIMB5_00006620 | -
(5-Glutamyl)-peptide:amino-acid 5-glutamyltransferase | R-S-Glutathione + H2O <=> R-S-Cysteinylglycine + L-Glutamate | cytosol | 2.3.2.2 | roo:G5S37_31785 | -
Glutathione Gamma-Glutamylaminopeptidase | H2O + GSH <=> L-Glutamate + Cys-Gly | cytosol | 2.3.2.2, 3.4.19.13 | roo:G5S37_31785 | -
Glutathione:L-Amino-Acid 5-Glutamyltransferase | L-Amino acid + GSH <=> (5-L-Glutamyl)-L-amino acid + Cys-Gly | cytosol | 2.3.2.2 | roo:G5S37_31785 | -
L-cysteinylglycine dipeptidase | H2O + Cys-Gly <=> Glycine + L-Cysteine | cytosol | 3.4.11.1, 3.4.11.2, 3.4.11.23 | era:ERE_22060 or cov:EKO29_19455 | -
Cytosol Aminopeptidase | H2O + R-S-Cysteinylglycine <=> R-S-Alanine + Glycine | cytosol | 3.4.11.1, 3.4.11.2, 3.4.11.23 | era:ERE_22060 or cov:EKO29_19455 | -
S-adenosylmethioninamine:cadaverine 3-aminopropyltransferase | Cadaverine + S-Adenosylmethioninamine <=> Aminopropylcadaverine + H+ + 5-Methylthioadenosine | cytosol | 2.5.1.16 | ert:EUR_04850 | -

Subsystem: Glutathione metabolism